Transport in Streptococcus macedonicus
Subsystem of 59310.49 (emmamglass/ProbioticsAndWomensHealth), a genome-scale metabolic model of Streptococcus macedonicus. It holds 46 reactions.
The model file names no subsystems; reactions are grouped by the subsystem or pathway that their identifiers have in BiGG, VMH, KEGG or MetaCyc, so a group may be only a fragment of its pathway.

- Thyminose [extracellular] ⇌ Thyminose [cytosol]. Trans-Rxnavi-26433.Ce.Brachyexp.2-Deoxyribose_2-Deoxyribose, no gene assigned.
- Folate [extracellular] ⇌ Folate [cytosol]. Folate Transport (Plasma Membrane), no gene assigned.
- L-Proline [extracellular] ⇌ L-Proline [cytosol]. L-proline transport via diffusion (extracellular to periplasm), no gene assigned.
- Ca2+ [extracellular] + H2O [extracellular] + ATP [cytosol] ⇌ Ca2+ [cytosol] + ADP [cytosol] + Phosphate [cytosol] + H+ [cytosol]. calcium transport via ABC system (EC 3.6.3.-), no gene assigned.
- Deoxyadenosine [extracellular] ⇌ Deoxyadenosine [cytosol]. Trans-Rxnavi-26458.Ce.Brachyexp.Deoxyadenosine_Deoxyadenosine, no gene assigned.
- Tetrathionate [extracellular] + methymenaquinol 7 [extracellular] ⇌ methylmenaquinone 7 [cytosol] + 2 H2S2O3 [cytosol]. Tetrathionate Reductase, no gene assigned.
- Ubiquinol-8 [extracellular] + Trithionate [extracellular] ⇌ Sulfite [cytosol] + H2S2O3 [cytosol] + Ubiquinone-8 [cytosol]. Trithionate Reductase, no gene assigned.
- H+ [extracellular] + Sulfite [extracellular] ⇌ H+ [cytosol] + Sulfite [cytosol]. sulfate transport exchange via proton symport, no gene assigned.
- Sulfite [extracellular] + 3 methymenaquinol 7 [extracellular] ⇌ 3 H2O [cytosol] + H2S [cytosol] + 3 methylmenaquinone 7 [cytosol]. Sulfite Reductase (methylmenaquinone), no gene assigned.
- L-Tryptophan [extracellular] ⇌ L-Tryptophan [cytosol]. tryptophan uptake, no gene assigned.
- Thyminose [extracellular] + H2O [extracellular] + ATP [cytosol] → ADP [cytosol] + Phosphate [cytosol] + H+ [cytosol] + Thyminose [cytosol]. Monosaccharide-Transporting Atpase (EC 3.6.3.17), no gene assigned.
- 2 NADPH [cytosol] + O2 [cytosol] + 14 H+ [cytosol] → 12 H+ [extracellular] + 2 H2O [extracellular] + 2 NADP [cytosol]. Light_rxn_1, no gene assigned.
- PAN [extracellular] ⇌ PAN [cytosol]. Pantothenate transport via diffusion (extracellular to periplasm), no gene assigned.
- Mn2+ [extracellular] ⇌ Mn2+ [cytosol]. manganese transport in via permease (no H+), no gene assigned.
- 2 L-Leucine [extracellular] + 2 H+ [extracellular] ⇌ 2 H+ [cytosol] + 2 L-Leucine [cytosol]. Cotransport of L-leucine and H+, no gene assigned.
- 3 Phosphate [extracellular] + 3 ADP [cytosol] + 14 H+ [extracellular] ⇌ 3 H2O [cytosol] + 3 ATP [cytosol] + 11 H+ [cytosol]. Light_rxn_2, no gene assigned.
- Pyridoxol [extracellular] ⇌ Pyridoxol [cytosol]. TRANS-RXN0-205.cp, no gene assigned.
- Nicotinamide [extracellular] ⇌ Nicotinamide [cytosol]. Nicotinamide Transport, no gene assigned.
- Oxaloacetate [extracellular] + Citrate [extracellular] + H+ [extracellular] ⇌ Oxaloacetate [cytosol] + H+ [cytosol] + Citrate [cytosol]. JM_Cre_733, no gene assigned.
- Nitrite [extracellular] + H+ [extracellular] ⇌ H+ [cytosol] + Nitrite [cytosol]. Nitrite Transport In Via Proton Symport, Reversible, no gene assigned.
- L-Tyrosine [extracellular] ⇌ L-Tyrosine [cytosol]. L-tyrosine transport via diffusion (extracellular to periplasm), no gene assigned.
- Co2+ [extracellular] ⇌ Co2+ [cytosol]. cobalt (Co+2) transport via diffusion (extracellular to periplasm), no gene assigned.
- 2 L-Phenylalanine [extracellular] + 2 H+ [extracellular] ⇌ 2 L-Phenylalanine [cytosol] + 2 H+ [cytosol]. Cotransport of L-phenylalanine and H+, no gene assigned.
- Oxaloacetate [extracellular] + H+ [extracellular] + 2 Na+ [extracellular] ⇌ CO2 [cytosol] + Pyruvate [cytosol] + 2 Na+ [cytosol]. Oxaloacetate Decarboxylase (na pump), no gene assigned.
- H+ [extracellular] + Nitrite [extracellular] + 3 Ubiquinol-8 [extracellular] → 2 H2O [cytosol] + NH3 [cytosol] + 3 Ubiquinone-8 [cytosol]. nitrite Reductase (Ubiquinole-8, periplasm), no gene assigned.
- 2 L-Methionine [extracellular] + 2 H+ [extracellular] ⇌ 2 L-Methionine [cytosol] + 2 H+ [cytosol]. Cotransport of L-methionine and H+, no gene assigned.
- BIOT [extracellular] ⇌ BIOT [cytosol]. TRANS-RXN0-240.cp, no gene assigned.
- Mg [extracellular] ⇌ Mg [cytosol]. magnesium transport in/out via permease (no H+) (EC 1.A.35.-.-), no gene assigned.
- Riboflavin [extracellular] ⇌ Riboflavin [cytosol]. Riboflavin permease, no gene assigned.
- 2 H+ [extracellular] + 2 L-Cysteine [extracellular] ⇌ 2 H+ [cytosol] + 2 L-Cysteine [cytosol]. Cotransport of L-cysteine and H+, no gene assigned.
- Thiamin [extracellular] ⇌ Thiamin [cytosol]. Thiamine transport via diffusion (extracellular to periplasm), no gene assigned.
- 2 Cl- [extracellular] + H+ [extracellular] ⇌ H+ [cytosol] + 2 Cl- [cytosol]. Chloride/Proton Antiport, no gene assigned.
- L-Valine [extracellular] ⇌ L-Valine [cytosol]. Trans-Rxnbwi-115362.Ce.Maizeexp.Val_Val, no gene assigned.
- Deoxycytidine [extracellular] ⇌ Deoxycytidine [cytosol]. deoxycytidine transport via diffusion (extracellular to periplasm), no gene assigned.
- L-Isoleucine [extracellular] + Na+ [extracellular] ⇌ L-Isoleucine [cytosol] + Na+ [cytosol]. L-Isoleucine Transport In Via Sodium Symport, no gene assigned.
- 2 L-Alanine [extracellular] + 2 H+ [extracellular] ⇌ 2 L-Alanine [cytosol] + 2 H+ [cytosol]. Cotransport of L-alanine and H+, no gene assigned.
- L-Lysine [extracellular] ⇌ L-Lysine [cytosol]. L-lysine transport via diffusion (extracellular to periplasm), no gene assigned.
- L-Glutamate [extracellular] + L-Aspartate [extracellular] ⇌ L-Glutamate [cytosol] + L-Aspartate [cytosol]. aspartate-glutamate peroxisomal shuttle, no gene assigned.
- 2 Glycine [extracellular] + 2 H+ [extracellular] ⇌ 2 Glycine [cytosol] + 2 H+ [cytosol]. Cotransport of L-glycine and H+, no gene assigned.
- N2 [extracellular] ⇌ N2 [cytosol]. Nitrogen exchange, diffusion, no gene assigned.
- L-Arginine [extracellular] + L-Glutamine [extracellular] ⇌ L-Arginine [cytosol] + L-Glutamine [cytosol]. sodium independent glutamine/arginine exchange, no gene assigned.
- L-Threonine [extracellular] ⇌ L-Threonine [cytosol]. L-threonine transport via diffusion (extracellular to periplasm), no gene assigned.
- 2 L-Serine [extracellular] + 2 H+ [extracellular] ⇌ 2 L-Serine [cytosol] + 2 H+ [cytosol]. Cotransport of L-serine and H+, no gene assigned.
- 2 H+ [extracellular] + 2 L-Histidine [extracellular] ⇌ 2 H+ [cytosol] + 2 L-Histidine [cytosol]. Cotransport of L-histidine and H+, no gene assigned.
- D-Glucose [extracellular] + Phosphoenolpyruvate [cytosol] → Pyruvate [cytosol] + D-glucose-6-phosphate [cytosol]. D-Glucose Transport Via Pep:Pyr Pts, no gene assigned.
- L-Asparagine [extracellular] + Na+ [extracellular] ⇌ L-Asparagine [cytosol] + Na+ [cytosol]. Asparagine/Na+ symporter, no gene assigned.